Bile acid metabolism in Streptococcus dysgalactiae subsp equisimilis AC 2713
Subsystem of AGORA2 Streptococcus dysgalactiae subsp equisimilis AC 2713, a genome-scale metabolic model of Streptococcus dysgalactiae subsp equisimilis AC 2713, version 2.01. It holds 3 reactions and 5 genes.

- Glycodeoxycholic Acid + H2O => deoxycholic acid + Glycine + H+ in the extracellular space. Glycodeoxycholate hydrolysis by bile salt hydrolase (EC 3.5.1.24), encoded by WP_015057719.1 or SDSE_RS18605 or WP_003060216.1 or WP_015057540.1.
- 3alpha,7alpha,12alpha,24-Tetrahydroxy-5beta-cholestanoyl-CoA + NAD+ <=> 3alpha,7alpha,12alpha-trihydroxy-24-oxo-5beta-cholestan-26-oyl-CoA(4-) + H+ + NADH in the cytosol. rxn03289, encoded by SDSE_RS18800.
- H2O + Taurodeoxycholic acid => deoxycholic acid + Taurine in the extracellular space. Taurodeoxycholate hydrolysis by bile salt hydrolase (EC 3.5.1.24), encoded by WP_015057719.1 or WP_003060216.1 or SDSE_RS18605 or WP_015057540.1.